thiamine salvage IV (yeast) in an organism or community that the file does not name
Subsystem of BU (cumbof/muODE), a genome-scale metabolic model of an organism or community that the file does not name. It holds 5 reactions and 6 genes.

1. ATP:4-amino-5-hydroxymethyl-2-methylpyrimidine 5-phosphotransferase (rxn02484_c0), EC 2.7.1.49
   ATP + Toxopyrimidine => H+ + ADP + 4-Amino-5-phosphomethyl-2-methylpyrimidine  (cytosol)
   Genes: CP102263_1_2926
   KEGG R03471; MetaNetX MNXR100664

2. ATP:4-amino-2-methyl-5-phosphomethylpyrimidine phosphotransferase (rxn03108_c0), EC 2.7.4.7
   H+ + ATP + 4-Amino-5-phosphomethyl-2-methylpyrimidine <=> ADP + 4-Amino-2-methyl-5-diphosphomethylpyrimidine  (cytosol)
   Genes: CP102263_1_2926
   KEGG R04509; MetaNetX MNXR103045

3. 2-methyl-4-amino-5-hydroxymethylpyrimidine-diphosphate:4-methyl-5-(2-phosphoethyl)-thiazole 2-methyl-4-aminopyridine-5-methenyltransferase (rxn02305_c0), EC 2.5.1.3
   4-Methyl-5--2-phosphoethyl-thiazole + 4-Amino-2-methyl-5-diphosphomethylpyrimidine => PPi + Thiamine phosphate  (cytosol)
   Genes: CP102263_1_2932
   KEGG R03223; MetaNetX MNXR104908

4. thiamin monophosphate phosphohydrolase (rxn01539_c0), EC 3.1.3.2, 3.1.3.1
   H2O + Thiamine phosphate => Phosphate + Thiamin  (cytosol)
   Genes: CP102263_1_1892 or CP102263_1_3600 or CP102263_1_504 or CP102263_1_821
   KEGG R02135; MetaNetX MNXR104823

5. thiamine-phosphate diphosphorylase (rxn23042_c0), EC 2.5.1.3
   H+ + 4-Amino-2-methyl-5-diphosphomethylpyrimidine + 2-(2-Carboxy-4-methylthiazol-5-yl)ethyl phosphate => CO2 + PPi + Thiamine phosphate  (cytosol)
   Genes: CP102263_1_2932

Genes: CP102263_1_1892, CP102263_1_3600, CP102263_1_504, CP102263_1_821, CP102263_1_2932, CP102263_1_2926